KBase model GCF_001547975.1: Starch and sucrose metabolism
Organism: Mycoplasmopsis arginini
3 reactions.
The model file names no subsystems; reactions are grouped by the subsystem or pathway that their identifiers have in BiGG, VMH, KEGG or MetaCyc, so a group may be only a fragment of its pathway.

reaction | equation | compartment | EC | gene rule | PMID
rxn00606_c0: alpha,alpha-Trehalose-6-phosphate phosphoglucohydrolase | D-Glucose + D-glucose-6-phosphate => H2O + Trehalose 6-phosphate | cytosol | 3.2.1.122, 3.2.1.93 | - | -
rxn00007_c0: alpha,alpha-Trehalose glucohydrolase | 2 D-Glucose => H2O + TRHL | cytosol | 3.2.1.28 | - | -
rxn01134_c0: Maltose alpha-D-glucosylmutase | TRHL => Maltose | cytosol | 5.4.99.16 | - | -